One subsystem of EMBL GEMs Mycoplasma pneumoniae M129, a genome-scale metabolic model of Mycoplasma pneumoniae M129: 7 reactions and 3 genes.
The model file names no subsystems; reactions are grouped by the subsystem or pathway that their identifiers have in BiGG, VMH, KEGG or MetaCyc, so a group may be only a fragment of its pathway.

reaction | equation | compartment | EC | gene rule | PMID
Adenosylhomocysteinase | S-Adenosyl-L-homocysteine + H2O ⇌ Adenosine + L-Homocysteine | cytosol | 3.3.1.1 | - | -
Methionine synthase | 5-Methyltetrahydrofolate + L-Homocysteine → H+ + L-Methionine + 5,6,7,8-Tetrahydrofolate | cytosol | 2.1.1.13 | - | -
Methionine adenosyltransferase | ATP + H2O + L-Methionine → S-Adenosyl-L-methionine + Phosphate + Diphosphate | cytosol | 2.5.1.6 | NP_109748.1 | -
Methionine oxidation (spontaneous) | Hydrogen peroxide + L-Methionine → H2O + L-Methionine Sulfoxide | cytosol | - | none (spontaneous) | -
L-methionine-S-oxide reductase | L-Methionine Sulfoxide + Reduced thioredoxin → H2O + L-Methionine + Oxidized thioredoxin | cytosol | 1.8.4.14 | NP_110296.1 or NP_110351.1 | -
Methionine oxidation 2 (spontaneous) | Hydrogen peroxide + L-Methionine → H2O + L-methionine-R-sulfoxide | cytosol | - | none (spontaneous) | -
L-methionine-R-sulfoxide reductase | L-methionine-R-sulfoxide + Reduced thioredoxin → H2O + L-Methionine + Oxidized thioredoxin | cytosol | 1.8.4.14 | NP_110351.1 | -

Genes: NP_109748.1, NP_110296.1, NP_110351.1

Subsystem: Methionine Metabolism